One subsystem of HOT1A3_DRAM_genome_annotated_KO_2023_05_03_10_00_30_nogap_model_SEED_model (wosnat/HOT1A3-model), a genome-scale metabolic model of an organism or community that the file does not name: 19 reactions and 6 genes.
The model file names no subsystems; reactions are grouped by the subsystem or pathway that their identifiers have in BiGG, VMH, KEGG or MetaCyc, so a group may be only a fragment of its pathway.

1. 1 1 dichloroethylene epoxide glutathione S chloroepoxyethyltransferase 2 S glutathionylacetyl chloride forming, EC 2.5.1.18
   GSH + 2,2-Dichlorooxirane <=> H+ + Cl- + 2-(S-Glutathionyl)acetyl chloride  (cytosol_0)
   Genes: ACZ81_RS00775 or ACZ81_RS08480 or ACZ81_RS18235 or ACZ81_RS14980 or ACZ81_RS19825

2. chloroacetyl chloride glutathione S chloroacetyltransferase, EC 2.5.1.18
   GSH + Chloroacetyl chloride <=> H+ + Cl- + S-(2-Chloroacetyl)glutathione  (cytosol_0)
   Genes: ACZ81_RS00775 or ACZ81_RS08480 or ACZ81_RS18235 or ACZ81_RS19825 or ACZ81_RS14980

3. 2 S glutathionylacetyl chloride glutathione 2 S glutathionylacetyltransferase, EC 2.5.1.18
   GSH + 2-(S-Glutathionyl)acetyl chloride <=> H+ + Cl- + 2-(S-Glutathionyl)acetyl glutathione  (cytosol_0)
   Genes: ACZ81_RS00775 or ACZ81_RS18235 or ACZ81_RS08480 or ACZ81_RS19825 or ACZ81_RS14980

4. trichloroethene glutathione S 1 2 dichlorovinyltransferase, EC 2.5.1.18
   GSH + TCE <=> H+ + Cl- + DCVG  (cytosol_0)
   Genes: ACZ81_RS00775 or ACZ81_RS18235 or ACZ81_RS14980 or ACZ81_RS08480 or ACZ81_RS19825

5. 1R glutathionyl 2R hydroxy 1 2 dihydronaphthalene glutathione lyase epoxide forming, EC 2.5.1.18
   GSH + (1S,2R)-Naphthalene epoxide <=> (1R)-Glutathionyl-(2R)-hydroxy-1,2-dihydronaphthalene  (cytosol_0)
   Genes: ACZ81_RS00775 or ACZ81_RS18235 or ACZ81_RS14980 or ACZ81_RS08480 or ACZ81_RS19825

6. 1 nitro 7 hydroxy 8 glutathionyl 7 8 dihydronaphthalene glutathione lyase epoxide forming, EC 2.5.1.18
   GSH + 1-Nitronaphthalene-7,8-oxide <=> 1-Nitro-7-hydroxy-8-glutathionyl-7,8-dihydronaphthalene  (cytosol_0)
   Genes: ACZ81_RS14980 or ACZ81_RS18235 or ACZ81_RS08480 or ACZ81_RS19825 or ACZ81_RS00775

7. 1 2 dibromoethane glutathione ethylenetransferase episulfonium forming, EC 2.5.1.18
   GSH + 1,2-Dibromoethane <=> H+ + 2 HBr + Glutathione episulfonium ion  (cytosol_0)
   Genes: ACZ81_RS18235 or ACZ81_RS19825 or ACZ81_RS08480 or ACZ81_RS14980 or ACZ81_RS00775

8. 2 bromoacetaldehyde glutathione S formylmethyltransferase, EC 2.5.1.18
   GSH + 2-Bromoacetaldehyde <=> H+ + HBr + S-(Formylmethyl)glutathione  (cytosol_0)
   Genes: ACZ81_RS18235 or ACZ81_RS19825 or ACZ81_RS08480 or ACZ81_RS14980 or ACZ81_RS00775

9. 1 nitro 7 glutathionyl 8 hydroxy 7 8 dihydronaphthalene glutathione lyase epoxide forming, EC 2.5.1.18
   GSH + 1-Nitronaphthalene-7,8-oxide <=> 1-Nitro-7-glutathionyl-8-hydroxy-7,8-dihydronaphthalene  (cytosol_0)
   Genes: ACZ81_RS19825 or ACZ81_RS18235 or ACZ81_RS08480 or ACZ81_RS14980 or ACZ81_RS00775

10. 1R hydroxy 2R glutathionyl 1 2 dihydronaphthalene glutathione lyase epoxide forming, EC 2.5.1.18
   GSH + (1R,2S)-Naphthalene epoxide <=> (1R)-Hydroxy-(2R)-glutathionyl-1,2-dihydronaphthalene  (cytosol_0)
   Genes: ACZ81_RS00775 or ACZ81_RS18235 or ACZ81_RS08480 or ACZ81_RS19825 or ACZ81_RS14980

11. 1 nitro 5 hydroxy 6 glutathionyl 5 6 dihydronaphthalene glutathione lyase epoxide forming, EC 2.5.1.18
   GSH + 1-Nitronaphthalene-5,6-oxide <=> 1-Nitro-5-hydroxy-6-glutathionyl-5,6-dihydronaphthalene  (cytosol_0)
   Genes: ACZ81_RS08480 or ACZ81_RS18235 or ACZ81_RS14980 or ACZ81_RS19825 or ACZ81_RS00775

12. S 2 2 dichloro 1 hydroxyethyl glutathione 2 2 dichloroacetaldehyde lyase glutathione forming, EC 2.5.1.18
   GSH + 2,2-Dichloroacetaldehyde <=> S-(2,2-Dichloro-1-hydroxy)ethyl glutathione  (cytosol_0)
   Genes: ACZ81_RS19825 or ACZ81_RS18235 or ACZ81_RS08480 or ACZ81_RS14980 or ACZ81_RS00775

13. 1 nitro 5 glutathionyl 6 hydroxy 5 6 dihydronaphthalene glutathione lyase epoxide forming, EC 2.5.1.18
   GSH + 1-Nitronaphthalene-5,6-oxide <=> 1-Nitro-5-glutathionyl-6-hydroxy-5,6-dihydronaphthalene  (cytosol_0)
   Genes: ACZ81_RS00775 or ACZ81_RS08480 or ACZ81_RS18235 or ACZ81_RS14980 or ACZ81_RS19825

14. 3 4 dihydro 3 hydroxy 4 S glutathionyl bromobenzene glutathione lyase epoxide forming, EC 2.5.1.18
   GSH + Bromobenzene-3,4-oxide <=> 3,4-Dihydro-3-hydroxy-4-S-glutathionyl bromobenzene  (cytosol_0)
   Genes: ACZ81_RS00775 or ACZ81_RS18235 or ACZ81_RS08480 or ACZ81_RS19825 or ACZ81_RS14980

15. 1S hydroxy 2S glutathionyl 1 2 dihydronaphthalene glutathione lyase epoxide forming, EC 2.5.1.18
   GSH + (1S,2R)-Naphthalene epoxide <=> (1S)-Hydroxy-(2S)-glutathionyl-1,2-dihydronaphthalene  (cytosol_0)
   Genes: ACZ81_RS00775 or ACZ81_RS08480 or ACZ81_RS18235 or ACZ81_RS19825 or ACZ81_RS14980

16. Trichloroethanol:NAD+ oxidoreductase, EC 1.1.1.1
   NADH + H+ + Chloral hydrate <=> H2O + NAD + Trichloroethanol  (cytosol_0)
   Genes: ACZ81_RS15075

17. 7 8 dihydro 7 hydroxy 8 S glutathionyl benzoapyrene hydrolase, EC 2.5.1.18
   GSH + Benzo[a]pyrene-7,8-diol <=> H2O + 7,8-Dihydro-7-hydroxy-8-S-glutathionyl-benzo[a]pyrene  (cytosol_0)
   Genes: ACZ81_RS00775 or ACZ81_RS08480 or ACZ81_RS18235 or ACZ81_RS14980 or ACZ81_RS19825

18. 2 3 dihydro 2 S glutathionyl 3 hydroxy bromobenzene glutathione lyase epoxide forming, EC 2.5.1.18
   GSH + Bromobenzene-2,3-oxide <=> 2,3-Dihydro-2-S-glutathionyl-3-hydroxy bromobenzene  (cytosol_0)
   Genes: ACZ81_RS08480 or ACZ81_RS18235 or ACZ81_RS19825 or ACZ81_RS14980 or ACZ81_RS00775

19. 4 5 dihydro 4 hydroxy 5 S glutathionyl benzoapyrene glutathione lyase epoxide forming, EC 2.5.1.18
   GSH + Benzo[a]pyrene-4,5-oxide <=> 4,5-Dihydro-4-hydroxy-5-S-glutathionyl-benzo[a]pyrene  (cytosol_0)
   Genes: ACZ81_RS00775 or ACZ81_RS18235 or ACZ81_RS19825 or ACZ81_RS08480 or ACZ81_RS14980

Subsystem: Metabolism of xenobiotics by cytochrome P450